GCA_000012845.1 (dienerlab/2026_strain_course): LNT-DEGRADATION
Organism: an organism or community that the file does not name
12 reactions and 7 genes.

1. Lactose galactohydrolase (rxn00816_c0), EC 3.2.1.23
   H2O + LACT => D-Glucose + Galactose  (cytosol)
   Genes: CP000140_1_1540 or CP000140_1_2004 or CP000140_1_229 or CP000140_1_3126 or CP000140_1_998

2. lacto-N-tetraose lacto-N-biosylhydrolase (rxn03502_c0), EC 3.2.1.140
   H2O + Lacto-N-tetraose => Lacto-N-biose + beta-D-Gal-(1->4)-D-Glc  (cytosol)
   Genes: CP000140_1_1450

3. ATP phosphohydrolase (disaccharide-importing) (rxn05608_c0), EC 7.5.2.1
   H2O [cytosol] + ATP [cytosol] + Amylotriose [extracellular space] => H+ [cytosol] + ADP [cytosol] + Phosphate [cytosol] + Amylotriose [cytosol]
   Genes: CP000140_1_1679

4. ATP phosphohydrolase (disaccharide-importing) (rxn10839_c0), EC 3.6.3.18
   H2O [cytosol] + ATP [cytosol] + TRHL [extracellular space] => H+ [cytosol] + TRHL [cytosol] + ADP [cytosol] + Phosphate [cytosol]
   Genes: CP000140_1_1679

5. Lactose galactohydrolase (rxn15230_c0), EC 3.2.1.23
   H2O + LACT => Galactose + ALPHA-D-GLUCOSE  (cytosol)
   Genes: CP000140_1_1540 or CP000140_1_2004 or CP000140_1_229 or CP000140_1_3126 or CP000140_1_998

6. lacto-N-tetraose lacto-N-biosylhydrolase (rxn15525_c0), EC 3.2.1.140
   H2O + Lacto-N-tetraose => Lacto-N-biose + beta-Lactose  (cytosol)
   Genes: CP000140_1_1450

7. Lactose galactohydrolase (rxn15136_c0), EC 3.2.1.108
   H2O + beta-Lactose => beta-D-Glucose + beta D-Galactose  (cytosol)
   Genes: CP000140_1_1540 or CP000140_1_229 or CP000140_1_998

8. Lactose galactohydrolase (rxn35560_c0), EC 3.2.1.108
   H2O + beta-Lactose => D-Glucose + Galactose  (cytosol)
   Genes: CP000140_1_1540 or CP000140_1_229 or CP000140_1_998

9. Lactose galactohydrolase (rxn15582_c0), EC 3.2.1.108
   H2O + LACT => beta D-Galactose + ALPHA-D-GLUCOSE  (cytosol)
   Genes: CP000140_1_1540 or CP000140_1_229 or CP000140_1_998

10. Lactase (rxn15588_c0), EC 3.2.1.108
   H2O + LACT => beta-D-Glucose + beta D-Galactose  (cytosol)
   Genes: CP000140_1_1540 or CP000140_1_229 or CP000140_1_998

11. ATP phosphohydrolase (disaccharide-importing) (rxn18552_c0), EC 3.6.3.18
   H2O [cytosol] + ATP [cytosol] + Stachyose [extracellular space] => H+ [cytosol] + ADP [cytosol] + Phosphate [cytosol] + Stachyose [cytosol]
   Genes: CP000140_1_1679

12. lacto-N-tetraose lacto-N-biosylhydrolase (extracellular) (rxn90004_c0), EC 3.2.1.140
   H2O + Lacto-N-tetraose => beta-Lactose + Lacto-N-biose  (extracellular space)
   Genes: CP000140_1_1450